A KEGG organism pathway
Organism: Rickettsia typhi Wilmington (Prokaryotes > Bacteria > Alphaproteobacteria > Rickettsia)
Projected from a reference pathway through KEGG orthologs, so not all of it need apply to this organism.

Reactions:
- Succinate + Quinone => Fumarate + Hydroquinone. Quinone + Succinate <=> Hydroquinone + Fumarate (R02164, EC 1.3.5.1). Catalysed by succinate dehydrogenase flavoprotein subunit: sdhA (RT0117); succinate dehydrogenase iron-sulfur subunit: sdhB (RT0086); succinate dehydrogenase cytochrome b subunit: sdhC (RT0115); succinate dehydrogenase membrane anchor subunit: sdhD (RT0116).
- Ubiquinone + NADH + H+ => Ubiquinol + NAD+. Ubiquinone + NADH + H+ + 4 H+ <=> Ubiquinol + NAD+ + 4 H+ (R11945, EC 7.1.1.2). Catalysed by NADH-quinone oxidoreductase subunit A: nuoA (RT0346); NADH-quinone oxidoreductase subunit B: nuoB (RT0345); NADH-quinone oxidoreductase subunit C: nuoC (RT0344); NADH-quinone oxidoreductase subunit D: nuoD (RT0343); NADH-quinone oxidoreductase subunit E: nuoE (RT0342); NADH-quinone oxidoreductase subunit F: nuoF (RT0021); NADH-quinone oxidoreductase subunit G: nuoG (RT0784); NADH-quinone oxidoreductase subunit H: nuoH (RT0783); NADH-quinone oxidoreductase subunit I: nuoI (RT0782); NADH-quinone oxidoreductase subunit J: nuoJ (RT0777); NADH-quinone oxidoreductase subunit K: nuoK (RT0778); NADH-quinone oxidoreductase subunit L: nuoL (RT0779); NADH-quinone oxidoreductase subunit M: nuoM (RT0780); NADH-quinone oxidoreductase subunit N: nuoN (RT0526).

Other genes on the map:
- petA (RT0261): Complex III (mitochondrial electron transport) [K00411; EC 7.1.1.8]
- petB (RT0262): Complex III (mitochondrial electron transport) [K00412]
- fbcH (RT0263): cytochrome c1 heme protein precursor [K00413]
- cydA (RT0207): cytochrome d ubiquinol oxidase subunit I [K00425; EC 7.1.1.7]
- cydB (RT0208): cytochrome d ubiquinol oxidase subunit II [K00426; EC 7.1.1.7]
- cycM (RT0245): cytochrome c [K08738]
- atpA (RT0790): ATP synthase [K02111; EC 7.1.2.2, 7.2.2.1]
- atpD (RT0788): ATP synthase [K02112; EC 7.1.2.2, 7.2.2.1]
- atpG (RT0789): ATP synthase [K02115]
- atpH (RT0791): ATP synthase [K02113]
- atpC (RT0787): ATP synthase [K02114]
- atpB (RT0105): ATP synthase [K02108]
- atpX (RT0107): ATP synthase [K02109]
- atpF (RT0108): ATP synthase [K02109]
- atpE (RT0106): ATP synthase [K02110]
- ppa (RT0578): Diphosphate phosphohydrolase [K01507; EC 3.6.1.1]

The pathway described above: Oxidative phosphorylation - Rickettsia typhi Wilmington
KEGG pathway rty00190
Class: Metabolism > Energy metabolism

Modules complete in this genome:
- NADH:quinone oxidoreductase, prokaryotes (M00144)
- Succinate dehydrogenase, prokaryotes (M00149)
- Cytochrome bc1 complex respiratory unit (M00151)
- F-type ATPase, prokaryotes and chloroplasts (M00157)
